Glycerophospholipid metabolism in Salmonella enterica subsp enterica serovar Agona str 24 H 04 (part 2 of 2)
Subsystem of AGORA2 Salmonella enterica subsp enterica serovar Agona str 24 H 04, a genome-scale metabolic model of Salmonella enterica subsp enterica serovar Agona str 24 H 04, version 2.01. It holds 206 reactions and 68 genes.

106. isotetradecanoyl-glycerol-3-phosphate O-acyltransferase (G3PATI14), EC 2.3.1.15
   Glycerol 3-phosphate + H+ + fa1coa,Iso-C14:0 CoA Isotetradecanoyl-CoA → 1-isotetradecanoyl-sn-glycerol 3-phosphate (12-methyl-tridecanoyl, iso-C14) + CoA  (cytosol)
   Genes: (WP_001272784.1 or SA24_RS16870) or (SA24_RS27110 and SA24_RS21190)

107. isotetradecanoyl-1-acylglycerol-3-phosphate O-acyltransferase (ACOAAGPATI14), EC 2.3.1.51
   1-isotetradecanoyl-sn-glycerol 3-phosphate (12-methyl-tridecanoyl, iso-C14) + fa1coa,Iso-C14:0 CoA Isotetradecanoyl-CoA → CoA + H+ + 1,2-diisotetradecanoyl-sn-glycerol 3-phosphate (12-methyl-tridecanoyl, iso-C14)  (cytosol)
   Genes: WP_000965730.1 or SA24_RS28665

108. isotetradecanoyl-phosphatidate cytidylyltransferase (DASYNI14), EC 2.7.7.41
   CTP + H+ + 1,2-diisotetradecanoyl-sn-glycerol 3-phosphate (12-methyl-tridecanoyl, iso-C14) → CDP-1,2-diisotetradecanoylglycerol (12-methyl-tridecanoyl, iso-C14) + Diphosphate  (cytosol)
   Genes: SA24_RS27655 or WP_000922422.1

109. isotetradecanoyl-CDPdiacylglycerolsn-glycerol-3-phosphate 3-phosphatidyltransferase (PGSAI14), EC 2.7.8.5
   CDP-1,2-diisotetradecanoylglycerol (12-methyl-tridecanoyl, iso-C14) + Glycerol 3-phosphate → CMP + H+ + Phosphatidylglycerophosphate (12-methyltridecanoyl, iso-C14)  (cytosol)
   Genes: SA24_RS15865 or WP_001160192.1

110. isotetradecanoyl-Phosphatidylglycerophosphate phosphohydrolase (PGPPI14), EC 3.1.3.27
   H2O + Phosphatidylglycerophosphate (12-methyltridecanoyl, iso-C14) → Phosphatidylglycerol (12-methyltridecanoyl, iso-C14) + phosphate  (cytosol)
   Genes: (WP_000154063.1 or SA24_RS10490) or (SA24_RS19445 or WP_000948651.1)

111. isotetradecanoyl-CDPdiacylglycerol-serine O-phosphatidyltransferase (PSSAI14), EC 2.7.8.8
   CDP-1,2-diisotetradecanoylglycerol (12-methyl-tridecanoyl, iso-C14) + L-serine → CMP + H+ + Phosphatidylserine (12-methyl-tridecanoyl, iso-C14)  (cytosol)
   Genes: SA24_RS13825

112. isotetradecanoyl-phosphatidylserine decarboxylase (PSDI14), EC 4.1.1.65
   H+ + Phosphatidylserine (12-methyl-tridecanoyl, iso-C14) → CO2 + Phosphatidylethanolamine (12-methyl-tridecanoyl, iso-C14)  (cytosol)
   Genes: SA24_RS11710

113. isopentadecanoyl-glycerol-3-phosphate O-acyltransferase (G3PATI15), EC 2.3.1.15
   Glycerol 3-phosphate + H+ + fa3coa,Iso-C15:0 CoA Isopentadecanoyl-CoA → 1-isopentadecanoyl-sn-glycerol 3-phosphate (13-methyl-tetradecanoyl, iso-C15) + CoA  (cytosol)
   Genes: (SA24_RS16870 or WP_001272784.1) or (SA24_RS21190 and SA24_RS27110)

114. isopentadecanoyl-1-acylglycerol-3-phosphate O-acyltransferase (ACOAAGPATI15), EC 2.3.1.51
   1-isopentadecanoyl-sn-glycerol 3-phosphate (13-methyl-tetradecanoyl, iso-C15) + fa3coa,Iso-C15:0 CoA Isopentadecanoyl-CoA → CoA + H+ + 1,2-diisopentadecanoyl-sn-glycerol 3-phosphate (13-methyl-tetradecanoyl, iso-C15)  (cytosol)
   Genes: WP_000965730.1 or SA24_RS28665

115. isopentadecanoyl-phosphatidate cytidylyltransferase (DASYNI15), EC 2.7.7.41
   CTP + H+ + 1,2-diisopentadecanoyl-sn-glycerol 3-phosphate (13-methyl-tetradecanoyl, iso-C15) → CDP-1,2-diisopentadecanoylglycerol (13-methyl-tetradecanoyl, iso-C15) + Diphosphate  (cytosol)
   Genes: WP_000922422.1 or SA24_RS27655

116. isopentadecanoyl-CDPdiacylglycerolsn-glycerol-3-phosphate 3-phosphatidyltransferase (PGSAI15), EC 2.7.8.5
   CDP-1,2-diisopentadecanoylglycerol (13-methyl-tetradecanoyl, iso-C15) + Glycerol 3-phosphate → CMP + H+ + Phosphatidylglycerophosphate (13-methyltetradecanoyl, iso-C15)  (cytosol)
   Genes: WP_001160192.1 or SA24_RS15865

117. isopentadecanoyl-Phosphatidylglycerophosphate phosphohydrolase (PGPPI15), EC 3.1.3.27
   H2O + Phosphatidylglycerophosphate (13-methyltetradecanoyl, iso-C15) → Phosphatidylglycerol (13-methyltetradecanoyl, iso-C15) + phosphate  (cytosol)
   Genes: (SA24_RS10490 or WP_000154063.1) or (WP_000948651.1 or SA24_RS19445)

118. isopentadecanoyl-CDPdiacylglycerol-serine O-phosphatidyltransferase (PSSAI15), EC 2.7.8.8
   CDP-1,2-diisopentadecanoylglycerol (13-methyl-tetradecanoyl, iso-C15) + L-serine → CMP + H+ + Phosphatidylserine (13-methyl-tetradecanoyl, iso-C15)  (cytosol)
   Genes: SA24_RS13825

119. isopentadecanoyl-phosphatidylserine decarboxylase (PSDI15), EC 4.1.1.65
   H+ + Phosphatidylserine (13-methyl-tetradecanoyl, iso-C15) → CO2 + Phosphatidylethanolamine (13-methyl-tetradecanoyl, iso-C15)  (cytosol)
   Genes: SA24_RS11710

120. isohexadecanoyl-glycerol-3-phosphate O-acyltransferase (G3PATI16), EC 2.3.1.15
   Glycerol 3-phosphate + H+ + fa6coa,Iso-C16:0 CoA Isohexadecanoyl-CoA → 1-isohexadecanoyl-sn-glycerol 3-phosphate (14-methyl-pentadecanoyl, iso-C16) + CoA  (cytosol)
   Genes: (SA24_RS16870 or WP_001272784.1) or (SA24_RS21190 and SA24_RS27110)

121. isohexadecanoyl-1-acylglycerol-3-phosphate O-acyltransferase (ACOAAGPATI16), EC 2.3.1.51
   1-isohexadecanoyl-sn-glycerol 3-phosphate (14-methyl-pentadecanoyl, iso-C16) + fa6coa,Iso-C16:0 CoA Isohexadecanoyl-CoA → CoA + H+ + 1,2-diisohexadecanoyl-sn-glycerol 3-phosphate (14-methyl-pentadecanoyl, iso-C16)  (cytosol)
   Genes: SA24_RS28665 or WP_000965730.1

122. isohexadecanoyl-phosphatidate cytidylyltransferase (DASYNI16), EC 2.7.7.41
   CTP + H+ + 1,2-diisohexadecanoyl-sn-glycerol 3-phosphate (14-methyl-pentadecanoyl, iso-C16) → CDP-1,2-diisohexadecanoylglycerol (14-methyl-pentadecanoyl, iso-C16) + Diphosphate  (cytosol)
   Genes: SA24_RS27655 or WP_000922422.1

123. isohexadecanoyl-CDPdiacylglycerolsn-glycerol-3-phosphate 3-phosphatidyltransferase (PGSAI16), EC 2.7.8.5
   CDP-1,2-diisohexadecanoylglycerol (14-methyl-pentadecanoyl, iso-C16) + Glycerol 3-phosphate → CMP + H+ + Phosphatidylglycerophosphate (14-methylpentadecanoyl, iso-C16)  (cytosol)
   Genes: SA24_RS15865 or WP_001160192.1

124. isohexadecanoyl-Phosphatidylglycerophosphate phosphohydrolase (PGPPI16), EC 3.1.3.27
   H2O + Phosphatidylglycerophosphate (14-methylpentadecanoyl, iso-C16) → Phosphatidylglycerol (14-methylpentadecanoyl, iso-C16) + phosphate  (cytosol)
   Genes: (SA24_RS10490 or WP_000154063.1) or (WP_000948651.1 or SA24_RS19445)

125. isohexadecanoyl-CDPdiacylglycerol-serine O-phosphatidyltransferase (PSSAI16), EC 2.7.8.8
   CDP-1,2-diisohexadecanoylglycerol (14-methyl-pentadecanoyl, iso-C16) + L-serine → CMP + H+ + Phosphatidylserine (14-methyl-pentadecanoyl, iso-C16)  (cytosol)
   Genes: SA24_RS13825

126. isohexadecanoyl-phosphatidylserine decarboxylase (PSDI16), EC 4.1.1.65
   H+ + Phosphatidylserine (14-methyl-pentadecanoyl, iso-C16) → CO2 + Phosphatidylethanolamine (14-methyl-pentadecanoyl, iso-C16)  (cytosol)
   Genes: SA24_RS11710

127. isoheptadecanoyl-glycerol-3-phosphate O-acyltransferase (G3PATI17), EC 2.3.1.15
   Glycerol 3-phosphate + fa11coa, Iso-C17:0 CoA Isoheptadecanoyl-CoA → 1-isoheptadecanoyl-sn-glycerol 3-phosphate (15-methyl-hexadecanoyl, iso-C17) + CoA  (cytosol)
   Genes: (WP_001272784.1 or SA24_RS16870) or (SA24_RS21190 and SA24_RS27110)

128. isoheptadecanoyl-1-acylglycerol-3-phosphate O-acyltransferase (ACOAAGPATI17), EC 2.3.1.51
   1-isoheptadecanoyl-sn-glycerol 3-phosphate (15-methyl-hexadecanoyl, iso-C17) + fa11coa, Iso-C17:0 CoA Isoheptadecanoyl-CoA → CoA + 1,2-diisoheptadecanoyl-sn-glycerol 3-phosphate (15-methyl-hexadecanoyl, iso-C17)  (cytosol)
   Genes: SA24_RS28665 or WP_000965730.1

129. isoheptadecanoyl-phosphatidate cytidylyltransferase (DASYNI17), EC 2.7.7.41
   CTP + H+ + 1,2-diisoheptadecanoyl-sn-glycerol 3-phosphate (15-methyl-hexadecanoyl, iso-C17) → CDP-1,2-diisoheptadecanoylglycerol (15-methyl-hexadecanoyl, iso-C17) + Diphosphate  (cytosol)
   Genes: SA24_RS27655 or WP_000922422.1

130. isoheptadecanoyl-CDPdiacylglycerolsn-glycerol-3-phosphate 3-phosphatidyltransferase (PGSAI17), EC 2.7.8.5
   CDP-1,2-diisoheptadecanoylglycerol (15-methyl-hexadecanoyl, iso-C17) + Glycerol 3-phosphate → CMP + H+ + Phosphatidylglycerophosphate (15-methyl-hexadecanoyl, iso-C17)  (cytosol)
   Genes: SA24_RS15865 or WP_001160192.1

131. isoheptadecanoyl-Phosphatidylglycerophosphate phosphohydrolase (PGPPI17), EC 3.1.3.27
   H2O + Phosphatidylglycerophosphate (15-methyl-hexadecanoyl, iso-C17) → Phosphatidylglycerol (15-methyl-hexadecanoyl, iso-C17) + phosphate  (cytosol)
   Genes: (SA24_RS10490 or WP_000154063.1) or (SA24_RS19445 or WP_000948651.1)

132. isoheptadecanoyl-CDPdiacylglycerol-serine O-phosphatidyltransferase (PSSAI17), EC 2.7.8.8
   CDP-1,2-diisoheptadecanoylglycerol (15-methyl-hexadecanoyl, iso-C17) + L-serine → CMP + H+ + Phosphatidylserine (15-methyl-hexadecanoyl, iso-C17)  (cytosol)
   Genes: SA24_RS13825

133. isoheptadecanoyl-phosphatidylserine decarboxylase (PSDI17), EC 4.1.1.65
   H+ + Phosphatidylserine (15-methyl-hexadecanoyl, iso-C17) → CO2 + Phosphatidylethanolamine (15-methyl-hexadecanoyl, iso-C17)  (cytosol)
   Genes: SA24_RS11710

134. Glycerol-3-Phosphate Dehydrogenase (NAD) (G3PD1), EC 1.1.1.94
   Glycerol 3-phosphate + NAD+ ⇌ Dihydroxyacetone phosphate + H+ + NADH  (cytosol)
   Genes: SA24_RS18645 or SA24_RS18645

135. Alkaline Phosphatase (ALKP), EC 3.1.3.1
   Dihydroxyacetone phosphate + H2O → glycerone + phosphate  (cytosol)
   Genes: WP_000985574.1 or WP_000217910.1

136. Acyl-CoA:glycerone-phosphate O-acyltransferase (GPOAT)
   Acyl coenzyme A + Dihydroxyacetone phosphate ⇌ 1-acylglycerone 3-phosphate(2-) + CoA + H+  (cytosol)
   Genes: SA24_RS17140 or WP_001122767.1

137. glycerol-3-phosphate dehydrogenase (NADP) (G3PD2), EC 1.1.1.94
   Glycerol 3-phosphate + NADP+ → Dihydroxyacetone phosphate + H+ + NADPH  (cytosol)
   Genes: SA24_RS18645 or SA24_RS18645

138. glycerol-3-phosphate dehydrogenase (ubiquinone-8) (G3PD5), EC 1.1.99.5
   Glycerol 3-phosphate + Ubiquinone-8 → Dihydroxyacetone phosphate + Ubiquinol-8  (cytosol)
   Genes: WP_000448178.1

139. glycerol-3-phosphate dehydrogenase (menaquinone-8) (G3PD6), EC 1.1.99.5
   Glycerol 3-phosphate + Menaquinone 8 → Dihydroxyacetone phosphate + Menaquinol 8  (cytosol)
   Genes: SA24_RS13015 or (SA24_RS15350 and (WP_000667161.1 or SA24_RS15345))

140. glycerol-3-phosphate dehydrogenase (demethylmenaquinone-8) (G3PD7), EC 1.1.99.5
   2-Demethylmenaquinone 8 + Glycerol 3-phosphate → 2-Demethylmenaquinol 8 + Dihydroxyacetone phosphate  (cytosol)
   Genes: SA24_RS13015 or (SA24_RS15350 and (SA24_RS15345 or WP_000667161.1))

141. glycerol 3 phosphate dehydrogenase FAD irreversible (G3PD8i)
   FAD + Glycerol 3-phosphate → Dihydroxyacetone phosphate + FADH2  (cytosol)
   Genes: (WP_000667161.1 or SA24_RS15345) or SA24_RS13015 or SA24_RS15350 or WP_000448178.1

142. Phosphatidylserine syntase (n-C14:0) (PSSA140), EC 2.7.8.8
   CDP-1,2-ditetradecanoylglycerol + L-serine → CMP + H+ + phosphatidylserine (ditetradecanoyl, n-C14:0)  (cytosol)
   Genes: SA24_RS13825

143. Phosphatidylserine decarboxylase (n-C14:0) (PSD140), EC 4.1.1.65
   H+ + phosphatidylserine (ditetradecanoyl, n-C14:0) → CO2 + phosphatidylethanolamine (ditetradecanoyl, n-C14:0)  (cytosol)
   Genes: SA24_RS11710

144. N-Acyl-L-amino-acid amidohydrolase (ALAAH)
   N-Acyl-L-amino acid + H2O ⇌ R total + H+ + L-2-Amino acid  (cytosol)
   Genes: WP_001277822.1

145. CDP-choline:1-alkyl-2-acetylglycerol cholinephosphotransferase (CDPCCPT)
   1-Alkyl-2-acetyl-sn-glycerol + CDPcholine ⇌ 2-Acetyl-1-alkyl-sn-glycero-3-phosphocholine + CMP + H+  (cytosol)
   Genes: WP_000052221.1

146. 6-carboxyhexanoate-CoA ligase (CHCOAL), EC 6.2.1.14
   ATP + CoA + Pimelate → AMP + Pimeloyl-CoA + Diphosphate  (cytosol)

147. diacylglycerol kinase (n-C12:0) (DAGK120), EC 2.7.1.107
   1,2-Diacyl-sn-glycerol (didodecanoyl, n-C12:0) + ATP → ADP + H+ + 1,2-didodecanoyl-sn-glycerol 3-phosphate  (cytosol)
   Genes: SA24_RS16865 or WP_000002900.1

148. diacylglycerol kinase (n-C14:0) (DAGK140), EC 2.7.1.107
   1,2-Diacyl-sn-glycerol (ditetradecanoyl, n-C14:0) + ATP → ADP + H+ + 1,2-ditetradecanoyl-sn-glycerol 3-phosphate  (cytosol)
   Genes: SA24_RS16865 or WP_000002900.1

149. diacylglycerol kinase (n-C14:1) (DAGK141), EC 2.7.1.107
   1,2-Diacyl-sn-glycerol (ditetradec-7-enoyl, n-C14:1) + ATP → ADP + H+ + 1,2-ditetradec-7-enoyl-sn-glycerol 3-phosphate  (cytosol)
   Genes: SA24_RS16865 or WP_000002900.1

150. diacylglycerol kinase (n-C16:0) (DAGK160), EC 2.7.1.107
   1,2-Diacyl-sn-glycerol (dihexadecanoyl, n-C16:0) + ATP → ADP + H+ + 1,2-dihexadecanoyl-sn-glycerol 3-phosphate  (cytosol)
   Genes: WP_000002900.1 or SA24_RS16865

151. diacylglycerol kinase (n-C16:1) (DAGK161), EC 2.7.1.107
   1,2-Diacyl-sn-glycerol (dihexadec-9-enoyl, n-C16:1) + ATP → ADP + H+ + 1,2-dihexadec-9-enoyl-sn-glycerol 3-phosphate  (cytosol)
   Genes: WP_000002900.1 or SA24_RS16865

152. diacylglycerol kinase (n-C18:0) (DAGK180), EC 2.7.1.107
   1,2-Diacyl-sn-glycerol (dioctadecanoyl, n-C18:0) + ATP → ADP + H+ + 1,2-dioctadecanoyl-sn-glycerol 3-phosphate  (cytosol)
   Genes: SA24_RS16865 or WP_000002900.1

153. diacylglycerol kinase (n-C18:1) (DAGK181), EC 2.7.1.107
   1,2-Diacyl-sn-glycerol (dioctadec-11-enoyl, n-C18:1) + ATP → ADP + H+ + 1,2-dioctadec-11-enoyl-sn-glycerol 3-phosphate  (cytosol)
   Genes: SA24_RS16865 or WP_000002900.1

154. Ethanolamine-Phosphate Cytidylyltransferase (EPCTX), EC 2.7.7.14
   (2-Aminoethyl)phosphonate + CTP + H+ → CMP-2-aminoethylphosphonate + Diphosphate  (cytosol)
   Genes: SA24_RS09440

155. Glycerophosphodiester Phosphodiesterase (Glycerophosphocholine) (GPDDA1), EC 3.1.4.2, 3.1.4.46
   sn-Glycero-3-phosphocholine + H2O → Choline + Glycerol 3-phosphate + H+  (cytosol)
   Genes: (WP_000858952.1 or WP_000073548.1 or SA24_RS13145) or SA24_RS15360

156. Choline dehydrogenase (NADP) (CHOLDH)
   Choline + NADP+ ⇌ betaine aldehyde + H+ + NADPH  (cytosol)
   Genes: SA24_RS20170 or WP_000864936.1 or WP_000152567.1 or SA24_RS19255 or SA24_RS25645

157. Phosphatidylcholine:Sterol O-Acyltransferase (HMR_0634), EC 2.3.1.43
   cholesterol + Phosphatidylcholine → lysophosphatidylcholine + cholesterol ester  (cytosol)
   Genes: SA24_RS18065 or WP_000118931.1

158. Lysolecithin 2,3-acylmutase (LPCHOL23AM)
   2-Acyl-Sn-Glycero-3-Phosphocholine ⇌ lysophosphatidylcholine  (cytosol)
   Genes: WP_000071169.1 or SA24_RS14915

159. anteisoheptadecanoyl-Diacylglycerol kinase (IAHDGK), EC 2.7.1.107
   1,2-Dianteisoheptadecanoyl-sn-glycerol + ATP → ADP + H+ + 1,2-dianteisoheptadecanoyl-sn-glycerol 3-phosphate (14-methyl-hexadecanoyl, anteiso-C17)  (cytosol)
   Genes: WP_000002900.1 or SA24_RS16865

160. anteisopentadecanoyl-Diacylglycerol kinase (IAPDGK), EC 2.7.1.107
   1,2-Dianteisopentadecanoyl-sn-glycerol + ATP → ADP + H+ + 1,2-dianteisopentadecanoyl-sn-glycerol 3-phosphate (12-methyl-tetradecanoyl, anteiso-C15)  (cytosol)
   Genes: WP_000002900.1 or SA24_RS16865

161. isoheptadecanoyl-Diacylglycerol kinase (IHDGK), EC 2.7.1.107
   1,2-Diisoheptadecanoyl-sn-glycerol + ATP → ADP + H+ + 1,2-diisoheptadecanoyl-sn-glycerol 3-phosphate (15-methyl-hexadecanoyl, iso-C17)  (cytosol)
   Genes: SA24_RS16865 or WP_000002900.1

162. isohexadecanoyl-Diacylglycerol kinase (IHXDGK), EC 2.7.1.107
   1,2-Diisohexadecanoyl-sn-glycerol + ATP → ADP + H+ + 1,2-diisohexadecanoyl-sn-glycerol 3-phosphate (14-methyl-pentadecanoyl, iso-C16)  (cytosol)
   Genes: WP_000002900.1 or SA24_RS16865

163. isopentadecanoyl-Diacylglycerol kinase (IPDGK), EC 2.7.1.107
   1,2-Diisopentadecanoyl-sn-glycerol + ATP → ADP + H+ + 1,2-diisopentadecanoyl-sn-glycerol 3-phosphate (13-methyl-tetradecanoyl, iso-C15)  (cytosol)
   Genes: WP_000002900.1 or SA24_RS16865

164. isotetradecanoyl-Diacylglycerol kinase (ITDGK), EC 2.7.1.107
   1,2-Diisotetradecanoyl-sn-glycerol + ATP → ADP + H+ + 1,2-diisotetradecanoyl-sn-glycerol 3-phosphate (12-methyl-tridecanoyl, iso-C14)  (cytosol)
   Genes: WP_000002900.1 or SA24_RS16865

165. Lysophospholipase L1 (2-acylglycerophosphoethanolamine, n-C12:0) (LPLIPAL1E120), EC 3.1.1.5
   1-Acyl-sn-glycero-3-phosphoethanolamine (n-C12:0) + H2O → laurate + sn-Glycero-3-phosphoethanolamine + H+  (cytosol)
   Genes: WP_000487685.1 or SA24_RS25220

166. Glycerophosphodiester phosphodiesterase (Glycerophosphoethanolamine) (GPDDA2), EC 3.1.4.46
   sn-Glycero-3-phosphoethanolamine + H2O → Ethanolamine + Glycerol 3-phosphate + H+  (cytosol)
   Genes: (WP_000858952.1 or WP_000073548.1 or SA24_RS13145) or SA24_RS15360

167. Lysophospholipase L1 (2-acylglycerophosphoethanolamine, n-C14:0) (LPLIPAL1E140), EC 3.1.1.5
   1-Acyl-sn-glycero-3-phosphoethanolamine (n-C14:0) + H2O → sn-Glycero-3-phosphoethanolamine + H+ + tetradecanoate (n-C14:0)  (cytosol)
   Genes: SA24_RS25220 or WP_000487685.1

168. Lysophospholipase L1 (2-acylglycerophosphoethanolamine, n-C14:1) (LPLIPAL1E141), EC 3.1.1.5
   1-Acyl-sn-glycero-3-phosphoethanolamine (n-C14:1) + H2O → sn-Glycero-3-phosphoethanolamine + H+ + tetradecenoate (n-C14:1)  (cytosol)
   Genes: WP_000487685.1 or SA24_RS25220

169. Lysophospholipase L1 (2-acylglycerophosphoethanolamine, n-C16:0) (LPLIPAL1E160), EC 3.1.1.5
   1-Acyl-sn-glycero-3-phosphoethanolamine (n-C16:0) + H2O → sn-Glycero-3-phosphoethanolamine + H+ + Hexadecanoate (n-C16:0)  (cytosol)
   Genes: WP_000487685.1 or SA24_RS25220

170. Lysophospholipase L1 (2-acylglycerophosphoethanolamine, n-C16:1) (LPLIPAL1E161), EC 3.1.1.5
   1-Acyl-sn-glycero-3-phosphoethanolamine (n-C16:1) + H2O → sn-Glycero-3-phosphoethanolamine + H+ + Hexadecenoate (n-C16:1)  (cytosol)
   Genes: WP_000487685.1 or SA24_RS25220

171. Lysophospholipase L1 (2-acylglycerophosphoethanolamine, n-C18:0) (LPLIPAL1E180), EC 3.1.1.5
   1-Acyl-sn-glycero-3-phosphoethanolamine (n-C18:0) + H2O → sn-Glycero-3-phosphoethanolamine + H+ + octadecanoate (n-C18:0)  (cytosol)
   Genes: SA24_RS25220 or WP_000487685.1

172. Lysophospholipase L1 (2-acylglycerophosphoethanolamine, n-C18:1) (LPLIPAL1E181), EC 3.1.1.5
   1-Acyl-sn-glycero-3-phosphoethanolamine (n-C18:1) + H2O → sn-Glycero-3-phosphoethanolamine + H+ + octadecenoate (n-C18:1)  (cytosol)
   Genes: SA24_RS25220 or WP_000487685.1

173. Lysophospholipase L1 (2-acylglycerophosphoglycerol, n-C12:0) (LPLIPAL1G120), EC 3.1.1.5
   1-Acyl-sn-glycero-3-phosphoglycerol (n-C12:0) + H2O → laurate + Glycerophosphoglycerol + H+  (cytosol)
   Genes: WP_000487685.1 or SA24_RS25220

174. Glycerophosphodiester phosphodiesterase (Glycerophosphoglycerol) (GPDDA4), EC 3.1.4.46
   Glycerophosphoglycerol + H2O → Glycerol 3-phosphate + Glycerol + H+  (cytosol)
   Genes: (WP_000073548.1 or WP_000858952.1 or SA24_RS13145) or SA24_RS15360

175. Lysophospholipase L1 (2-acylglycerophosphoglycerol, n-C14:0) (LPLIPAL1G140), EC 3.1.1.5
   1-Acyl-sn-glycero-3-phosphoglycerol (n-C14:0) + H2O → Glycerophosphoglycerol + H+ + tetradecanoate (n-C14:0)  (cytosol)
   Genes: SA24_RS25220 or WP_000487685.1

176. Lysophospholipase L1 (2-acylglycerophosphoglycerol, n-C14:1) (LPLIPAL1G141), EC 3.1.1.5
   1-Acyl-sn-glycero-3-phosphoglycerol (n-C14:1) + H2O → Glycerophosphoglycerol + H+ + tetradecenoate (n-C14:1)  (cytosol)
   Genes: WP_000487685.1 or SA24_RS25220

177. Lysophospholipase L1 (2-acylglycerophosphoglycerol, n-C16:0) (LPLIPAL1G160), EC 3.1.1.5
   1-Acyl-sn-glycero-3-phosphoglycerol (n-C16:0) + H2O → Glycerophosphoglycerol + H+ + Hexadecanoate (n-C16:0)  (cytosol)
   Genes: SA24_RS25220 or WP_000487685.1

178. Lysophospholipase L1 (2-acylglycerophosphoglycerol, n-C16:1) (LPLIPAL1G161), EC 3.1.1.5
   1-Acyl-sn-glycero-3-phosphoglycerol (n-C16:1) + H2O → Glycerophosphoglycerol + H+ + Hexadecenoate (n-C16:1)  (cytosol)
   Genes: SA24_RS25220 or WP_000487685.1

179. Lysophospholipase L1 (2-acylglycerophosphoglycerol, n-C18:0) (LPLIPAL1G180), EC 3.1.1.5
   1-Acyl-sn-glycero-3-phosphoglycerol (n-C18:0) + H2O → Glycerophosphoglycerol + H+ + octadecanoate (n-C18:0)  (cytosol)
   Genes: WP_000487685.1 or SA24_RS25220

180. Lysophospholipase L1 (2-acylglycerophosphoglycerol, n-C18:1) (LPLIPAL1G181), EC 3.1.1.5
   1-Acyl-sn-glycero-3-phosphoglycerol (n-C18:1) + H2O → Glycerophosphoglycerol + H+ + octadecenoate (n-C18:1)  (cytosol)
   Genes: SA24_RS25220 or WP_000487685.1

181. Lysophospholipase L2 (2-acylglycerophosphotidate, n-C12:0) (LPLIPAL2A120), EC 3.1.1.5
   2-dodecanoyl-sn-glycerol 3-phosphate + H2O → laurate + Glycerol 3-phosphate + 2 H+  (cytosol)
   Genes: WP_000487685.1 or SA24_RS25220

182. Lysophospholipase L2 (2-acylglycerophosphotidate, n-C14:0) (LPLIPAL2A140), EC 3.1.1.5
   2-tetradecanoyl-sn-glycerol 3-phosphate + H2O → Glycerol 3-phosphate + 2 H+ + tetradecanoate (n-C14:0)  (cytosol)
   Genes: WP_000487685.1 or SA24_RS25220

183. Lysophospholipase L2 (2-acylglycerophosphotidate, n-C14:1) (LPLIPAL2A141), EC 3.1.1.5
   2-tetradec-7-enoyl-sn-glycerol 3-phosphate + H2O → Glycerol 3-phosphate + 2 H+ + tetradecenoate (n-C14:1)  (cytosol)
   Genes: WP_000487685.1 or SA24_RS25220

184. Lysophospholipase L2 (2-acylglycerophosphotidate, n-C16:0) (LPLIPAL2A160), EC 3.1.1.5
   2-hexadecanoyl-sn-glycerol 3-phosphate + H2O → Glycerol 3-phosphate + 2 H+ + Hexadecanoate (n-C16:0)  (cytosol)
   Genes: WP_000487685.1 or SA24_RS25220

185. Lysophospholipase L2 (2-acylglycerophosphotidate, n-C16:1) (LPLIPAL2A161), EC 3.1.1.5
   2-hexadec-9-enoyl-sn-glycerol 3-phosphate + H2O → Glycerol 3-phosphate + 2 H+ + Hexadecenoate (n-C16:1)  (cytosol)
   Genes: SA24_RS25220 or WP_000487685.1

186. Lysophospholipase L2 (2-acylglycerophosphotidate, n-C18:0) (LPLIPAL2A180), EC 3.1.1.5
   2-octadecanoyl-sn-glycerol 3-phosphate + H2O → Glycerol 3-phosphate + 2 H+ + octadecanoate (n-C18:0)  (cytosol)
   Genes: WP_000487685.1 or SA24_RS25220

187. Lysophospholipase L2 (2-acylglycerophosphotidate, n-C18:1) (LPLIPAL2A181), EC 3.1.1.5
   2-octadec-11-enoyl-sn-glycerol 3-phosphate + H2O → Glycerol 3-phosphate + 2 H+ + octadecenoate (n-C18:1)  (cytosol)
   Genes: WP_000487685.1 or SA24_RS25220

188. Lysophospholipase L2 (2-acylglycerophosphoethanolamine, n-C12:0) (LPLIPAL2E120), EC 3.1.1.5
   2-Acyl-sn-glycero-3-phosphoethanolamine (n-C12:0) + H2O → laurate + sn-Glycero-3-phosphoethanolamine + H+  (cytosol)
   Genes: WP_000487685.1 or SA24_RS25220

189. Lysophospholipase L2 (2-acylglycerophosphoethanolamine, n-C14:0) (LPLIPAL2E140), EC 3.1.1.5
   2-Acyl-sn-glycero-3-phosphoethanolamine (n-C14:0) + H2O → sn-Glycero-3-phosphoethanolamine + H+ + tetradecanoate (n-C14:0)  (cytosol)
   Genes: WP_000487685.1 or SA24_RS25220

190. Lysophospholipase L2 (2-acylglycerophosphoethanolamine, n-C14:1) (LPLIPAL2E141), EC 3.1.1.5
   2-Acyl-sn-glycero-3-phosphoethanolamine (n-C14:1) + H2O → sn-Glycero-3-phosphoethanolamine + H+ + tetradecenoate (n-C14:1)  (cytosol)
   Genes: SA24_RS25220 or WP_000487685.1

191. Lysophospholipase L2 (2-acylglycerophosphoethanolamine, n-C16:0) (LPLIPAL2E160), EC 3.1.1.5
   2-Acyl-sn-glycero-3-phosphoethanolamine (n-C16:0) + H2O → sn-Glycero-3-phosphoethanolamine + H+ + Hexadecanoate (n-C16:0)  (cytosol)
   Genes: SA24_RS25220 or WP_000487685.1

192. Lysophospholipase L2 (2-acylglycerophosphoethanolamine, n-C16:1) (LPLIPAL2E161), EC 3.1.1.5
   2-Acyl-sn-glycero-3-phosphoethanolamine (n-C16:1) + H2O → sn-Glycero-3-phosphoethanolamine + H+ + Hexadecenoate (n-C16:1)  (cytosol)
   Genes: SA24_RS25220 or WP_000487685.1

193. Lysophospholipase L2 (2-acylglycerophosphoethanolamine, n-C18:0) (LPLIPAL2E180), EC 3.1.1.5
   2-Acyl-sn-glycero-3-phosphoethanolamine (n-C18:0) + H2O → sn-Glycero-3-phosphoethanolamine + H+ + octadecanoate (n-C18:0)  (cytosol)
   Genes: WP_000487685.1 or SA24_RS25220

194. Lysophospholipase L2 (2-acylglycerophosphoethanolamine, n-C18:1) (LPLIPAL2E181), EC 3.1.1.5
   2-Acyl-sn-glycero-3-phosphoethanolamine (n-C18:1) + H2O → sn-Glycero-3-phosphoethanolamine + H+ + octadecenoate (n-C18:1)  (cytosol)
   Genes: WP_000487685.1 or SA24_RS25220

195. Lysophospholipase L2 (2-acylglycerophosphoglycerol, n-C12:0) (LPLIPAL2G120), EC 3.1.1.5
   2-Acyl-sn-glycero-3-phosphoglycerol (n-C12:0) + H2O → laurate + Glycerophosphoglycerol + H+  (cytosol)
   Genes: WP_000487685.1 or SA24_RS25220

196. Lysophospholipase L2 (2-acylglycerophosphoglycerol, n-C14:0) (LPLIPAL2G140), EC 3.1.1.5
   2-Acyl-sn-glycero-3-phosphoglycerol (n-C14:0) + H2O → Glycerophosphoglycerol + H+ + tetradecanoate (n-C14:0)  (cytosol)
   Genes: WP_000487685.1 or SA24_RS25220

197. Lysophospholipase L2 (2-acylglycerophosphoglycerol, n-C14:1) (LPLIPAL2G141), EC 3.1.1.5
   2-Acyl-sn-glycero-3-phosphoglycerol (n-C14:1) + H2O → Glycerophosphoglycerol + H+ + tetradecenoate (n-C14:1)  (cytosol)
   Genes: SA24_RS25220 or WP_000487685.1

198. Lysophospholipase L2 (2-acylglycerophosphoglycerol, n-C16:0) (LPLIPAL2G160), EC 3.1.1.5
   2-Acyl-sn-glycero-3-phosphoglycerol (n-C16:0) + H2O → Glycerophosphoglycerol + H+ + Hexadecanoate (n-C16:0)  (cytosol)
   Genes: WP_000487685.1 or SA24_RS25220

199. Lysophospholipase L2 (2-acylglycerophosphoglycerol, n-C16:1) (LPLIPAL2G161), EC 3.1.1.5
   2-Acyl-sn-glycero-3-phosphoglycerol (n-C16:1) + H2O → Glycerophosphoglycerol + H+ + Hexadecenoate (n-C16:1)  (cytosol)
   Genes: SA24_RS25220 or WP_000487685.1

200. Lysophospholipase L2 (2-acylglycerophosphoglycerol, n-C18:0) (LPLIPAL2G180), EC 3.1.1.5
   2-Acyl-sn-glycero-3-phosphoglycerol (n-C18:0) + H2O → Glycerophosphoglycerol + H+ + octadecanoate (n-C18:0)  (cytosol)
   Genes: SA24_RS25220 or WP_000487685.1

201. Lysophospholipase L2 (2-acylglycerophosphoglycerol, n-C18:1) (LPLIPAL2G181), EC 3.1.1.5
   2-Acyl-sn-glycero-3-phosphoglycerol (n-C18:1) + H2O → Glycerophosphoglycerol + H+ + octadecenoate (n-C18:1)  (cytosol)
   Genes: SA24_RS25220 or WP_000487685.1

202. Serine-phosphoethanolamine ethanolaminephosphohydrolase (SERPEAPH)
   H2O + Serine phosphoethanolamine ⇌ O-phosphonatoethanaminium(1-) + H+ + L-serine  (cytosol)
   Genes: SA24_RS28715

203. Phosphoethanolamine Cytidyltransferase (PETHCT), EC 2.7.7.14
   CTP + O-phosphonatoethanaminium(1-) + H+ → CDP-ethanolamine(1-) + Diphosphate  (cytosol)
   Genes: SA24_RS09440

204. Alkyl Acylglycerol Phosphoethanolamine Transferase (AGLPET)
   1-alkyl 2-acylglycerol + CDP-ethanolamine(1-) + H+ → 1-alkyl 2-acylglycerol 3-phosphoethanolamine + CMP + H2O  (cytosol)
   Genes: WP_000964138.1 or SA24_RS09125

205. S-Adenosyl-L-Methionine:Ethanolamine-Phosphate N-Methyltransferase (r0480), EC 2.1.1.103
   S-Adenosyl-L-methionine + O-phosphonatoethanaminium(1-) ⇌ N-methylethanolaminium phosphate(1-) + S-Adenosyl-L-homocysteine + H+  (cytosol)
   Genes: WP_000138962.1

206. CTP:N-methylethanolamine-phosphate cytidylyltransferase (MEAPCT)
   N-methylethanolaminium phosphate(1-) + CTP + H+ ⇌ CDP-N-methylethanolamine + Diphosphate  (cytosol)
   Genes: SA24_RS07675 or WP_000741640.1